Pathway: Metabolic pathways - Streptomyces rochei (part 1 of 9)
KEGG pathway srj01100
Organism: Streptomyces rochei (Prokaryotes > Bacteria > Actinomycetota > Streptomyces)
Genes are placed on KEGG's reference pathway by orthology. The organism may not use every step.
Class: Pathway map

## beta-Oxidation (module M00087, complete in this genome)
1. Palmitoyl-CoA <=> trans-Hexadec-2-enoyl-CoA. Palmitoyl-CoA + FAD <=> trans-Hexadec-2-enoyl-CoA + FADH2 (R01279, EC 1.3.3.6, 1.3.8.7, 1.3.8.8). Catalysed by acyl-CoA oxidase: SRO_2080, SRO_7361; acyl-CoA dehydrogenase: SRO_1856, SRO_5779, SRO_7237, SRO_7294; long-chain-acyl-CoA dehydrogenase: SRO_4695, SRO_7024.
2. trans-Hexadec-2-enoyl-CoA <=> (S)-3-Hydroxyhexadecanoyl-CoA. (S)-3-Hydroxyhexadecanoyl-CoA <=> trans-Hexadec-2-enoyl-CoA + H2O (R04738, EC 4.2.1.17). Catalysed by enoyl-CoA hydratase: SRO_2377; 3-hydroxyacyl-CoA dehydrogenase / enoyl-CoA hydratase / 3-hydroxybutyryl-CoA epimerase: SRO_1231.
3. (S)-3-Hydroxyhexadecanoyl-CoA <=> 3-Oxopalmitoyl-CoA. (S)-3-Hydroxyhexadecanoyl-CoA + NAD+ <=> 3-Oxopalmitoyl-CoA + NADH + H+ (R04737, EC 1.1.1.35). Catalysed by 3-hydroxyacyl-CoA dehydrogenase / enoyl-CoA hydratase / 3-hydroxybutyryl-CoA epimerase: SRO_1231.
4. 3-Oxopalmitoyl-CoA <=> Tetradecanoyl-CoA + Acetyl-CoA. Tetradecanoyl-CoA + Acetyl-CoA <=> CoA + 3-Oxopalmitoyl-CoA (R03991, EC 2.3.1.16). Catalysed by acetyl-CoA acyltransferase: SRO_5109, SRO_5449, SRO_1775, SRO_5138, SRO_6157.
5. Tetradecanoyl-CoA <=> trans-Tetradec-2-enoyl-CoA. Tetradecanoyl-CoA + FAD <=> trans-Tetradec-2-enoyl-CoA + FADH2 (R03990, EC 1.3.3.6, 1.3.8.7, 1.3.8.8). Catalysed by acyl-CoA oxidase: SRO_2080, SRO_7361; acyl-CoA dehydrogenase: SRO_1856, SRO_5779, SRO_7237, SRO_7294; long-chain-acyl-CoA dehydrogenase: SRO_4695, SRO_7024.
6. trans-Tetradec-2-enoyl-CoA <=> (S)-3-Hydroxytetradecanoyl-CoA. (S)-3-Hydroxytetradecanoyl-CoA <=> trans-Tetradec-2-enoyl-CoA + H2O (R04740, EC 4.2.1.17). Catalysed by enoyl-CoA hydratase: SRO_2377; 3-hydroxyacyl-CoA dehydrogenase / enoyl-CoA hydratase / 3-hydroxybutyryl-CoA epimerase: SRO_1231.
7. (S)-3-Hydroxytetradecanoyl-CoA <=> 3-Oxotetradecanoyl-CoA. (S)-3-Hydroxytetradecanoyl-CoA + NAD+ <=> 3-Oxotetradecanoyl-CoA + NADH (R04739, EC 1.1.1.35). Catalysed by 3-hydroxyacyl-CoA dehydrogenase / enoyl-CoA hydratase / 3-hydroxybutyryl-CoA epimerase: SRO_1231.
8. 3-Oxotetradecanoyl-CoA <=> Lauroyl-CoA + Acetyl-CoA. Lauroyl-CoA + Acetyl-CoA <=> CoA + 3-Oxotetradecanoyl-CoA (R03858, EC 2.3.1.16). Catalysed by acetyl-CoA acyltransferase: SRO_5109, SRO_5449, SRO_1775, SRO_5138, SRO_6157.
9. Lauroyl-CoA <=> 2-trans-Dodecenoyl-CoA. Lauroyl-CoA + FAD <=> 2-trans-Dodecenoyl-CoA + FADH2 (R03857, EC 1.3.3.6, 1.3.8.7, 1.3.8.8). Catalysed by acyl-CoA oxidase: SRO_2080, SRO_7361; acyl-CoA dehydrogenase: SRO_1856, SRO_5779, SRO_7237, SRO_7294; long-chain-acyl-CoA dehydrogenase: SRO_4695, SRO_7024.
10. 2-trans-Dodecenoyl-CoA <=> (S)-3-Hydroxydodecanoyl-CoA. (S)-3-Hydroxydodecanoyl-CoA <=> 2-trans-Dodecenoyl-CoA + H2O (R04170, EC 4.2.1.17). Catalysed by enoyl-CoA hydratase: SRO_2377; 3-hydroxyacyl-CoA dehydrogenase / enoyl-CoA hydratase / 3-hydroxybutyryl-CoA epimerase: SRO_1231.
11. (S)-3-Hydroxydodecanoyl-CoA <=> 3-Oxododecanoyl-CoA. (S)-3-Hydroxydodecanoyl-CoA + NAD+ <=> 3-Oxododecanoyl-CoA + NADH + H+ (R04741, EC 1.1.1.35). Catalysed by 3-hydroxyacyl-CoA dehydrogenase / enoyl-CoA hydratase / 3-hydroxybutyryl-CoA epimerase: SRO_1231.
12. 3-Oxododecanoyl-CoA <=> Decanoyl-CoA + Acetyl-CoA. Decanoyl-CoA + Acetyl-CoA <=> CoA + 3-Oxododecanoyl-CoA (R04742, EC 2.3.1.16). Catalysed by acetyl-CoA acyltransferase: SRO_5109, SRO_5449, SRO_1775, SRO_5138, SRO_6157.
13. Decanoyl-CoA <=> trans-Dec-2-enoyl-CoA. Decanoyl-CoA + FAD <=> trans-Dec-2-enoyl-CoA + FADH2 (R04754, EC 1.3.3.6, 1.3.8.7, 1.3.8.8). Catalysed by acyl-CoA oxidase: SRO_2080, SRO_7361; acyl-CoA dehydrogenase: SRO_1856, SRO_5779, SRO_7237, SRO_7294; long-chain-acyl-CoA dehydrogenase: SRO_4695, SRO_7024.
14. trans-Dec-2-enoyl-CoA <=> (S)-Hydroxydecanoyl-CoA. (S)-Hydroxydecanoyl-CoA <=> trans-Dec-2-enoyl-CoA + H2O (R04744, EC 4.2.1.17). Catalysed by enoyl-CoA hydratase: SRO_2377; 3-hydroxyacyl-CoA dehydrogenase / enoyl-CoA hydratase / 3-hydroxybutyryl-CoA epimerase: SRO_1231.
15. (S)-Hydroxydecanoyl-CoA <=> 3-Oxodecanoyl-CoA. Reaction R04743. No gene is listed for this step.
16. 3-Oxodecanoyl-CoA <=> Octanoyl-CoA + Acetyl-CoA. Octanoyl-CoA + Acetyl-CoA <=> CoA + 3-Oxodecanoyl-CoA (R03778, EC 2.3.1.16). Catalysed by acetyl-CoA acyltransferase: SRO_5109, SRO_5449, SRO_1775, SRO_5138, SRO_6157.
17. Octanoyl-CoA <=> trans-Oct-2-enoyl-CoA. Octanoyl-CoA + FAD <=> trans-Oct-2-enoyl-CoA + FADH2 (R03777, EC 1.3.3.6, 1.3.8.7, 1.3.8.8). Catalysed by acyl-CoA oxidase: SRO_2080, SRO_7361; acyl-CoA dehydrogenase: SRO_1856, SRO_5779, SRO_7237, SRO_7294; long-chain-acyl-CoA dehydrogenase: SRO_4695, SRO_7024.
18. trans-Oct-2-enoyl-CoA <=> (S)-3-Hydroxyoctanoyl-CoA. (S)-3-Hydroxyoctanoyl-CoA <=> trans-Oct-2-enoyl-CoA + H2O (R04746, EC 4.2.1.17). Catalysed by enoyl-CoA hydratase: SRO_2377; 3-hydroxyacyl-CoA dehydrogenase / enoyl-CoA hydratase / 3-hydroxybutyryl-CoA epimerase: SRO_1231.
19. (S)-3-Hydroxyoctanoyl-CoA <=> 3-Oxooctanoyl-CoA. (S)-3-Hydroxyoctanoyl-CoA + NAD+ <=> 3-Oxooctanoyl-CoA + NADH + H+ (R04745, EC 1.1.1.35). Catalysed by 3-hydroxyacyl-CoA dehydrogenase / enoyl-CoA hydratase / 3-hydroxybutyryl-CoA epimerase: SRO_1231.
20. 3-Oxooctanoyl-CoA <=> Hexanoyl-CoA + Acetyl-CoA. Hexanoyl-CoA + Acetyl-CoA <=> CoA + 3-Oxooctanoyl-CoA (R04747, EC 2.3.1.16). Catalysed by acetyl-CoA acyltransferase: SRO_5109, SRO_5449, SRO_1775, SRO_5138, SRO_6157.
21. Hexanoyl-CoA <=> trans-Hex-2-enoyl-CoA. Hexanoyl-CoA + FAD <=> trans-Hex-2-enoyl-CoA + FADH2 (R04751, EC 1.3.3.6, 1.3.8.7, 1.3.8.8). Catalysed by acyl-CoA oxidase: SRO_2080, SRO_7361; acyl-CoA dehydrogenase: SRO_1856, SRO_5779, SRO_7237, SRO_7294; long-chain-acyl-CoA dehydrogenase: SRO_4695, SRO_7024.
22. trans-Hex-2-enoyl-CoA <=> (S)-Hydroxyhexanoyl-CoA. (S)-Hydroxyhexanoyl-CoA <=> trans-Hex-2-enoyl-CoA + H2O (R04749, EC 4.2.1.17). Catalysed by enoyl-CoA hydratase: SRO_2377; 3-hydroxyacyl-CoA dehydrogenase / enoyl-CoA hydratase / 3-hydroxybutyryl-CoA epimerase: SRO_1231.
23. (S)-Hydroxyhexanoyl-CoA <=> 3-Oxohexanoyl-CoA. (S)-Hydroxyhexanoyl-CoA + NAD+ <=> 3-Oxohexanoyl-CoA + NADH + H+ (R04748, EC 1.1.1.35). Catalysed by 3-hydroxyacyl-CoA dehydrogenase / enoyl-CoA hydratase / 3-hydroxybutyryl-CoA epimerase: SRO_1231.
24. 3-Oxohexanoyl-CoA <=> Butanoyl-CoA + Acetyl-CoA. Acetyl-CoA + Butanoyl-CoA <=> CoA + 3-Oxohexanoyl-CoA (R01177, EC 2.3.1.16, 2.3.1.9). Catalysed by acetyl-CoA C-acetyltransferase: SRO_1232, SRO_2438, SRO_4393, SRO_5109, SRO_5449, SRO_6658; acetyl-CoA acyltransferase: SRO_5109, SRO_5449, SRO_1775, SRO_5138, SRO_6157.
25. Butanoyl-CoA <=> Crotonoyl-CoA. Butanoyl-CoA + FAD <=> FADH2 + Crotonoyl-CoA (R01175, EC 1.3.3.6, 1.3.8.7). Catalysed by acyl-CoA oxidase: SRO_2080, SRO_7361; acyl-CoA dehydrogenase: SRO_1856, SRO_5779, SRO_7237, SRO_7294.
26. Crotonoyl-CoA <=> (S)-3-Hydroxybutanoyl-CoA. (S)-3-Hydroxybutanoyl-CoA <=> Crotonoyl-CoA + H2O (R03026, EC 4.2.1.17). Catalysed by enoyl-CoA hydratase: SRO_2377; 3-hydroxyacyl-CoA dehydrogenase / enoyl-CoA hydratase / 3-hydroxybutyryl-CoA epimerase: SRO_1231.
27. (S)-3-Hydroxybutanoyl-CoA <=> Acetoacetyl-CoA. (S)-3-Hydroxybutanoyl-CoA + NAD+ <=> Acetoacetyl-CoA + NADH + H+ (R01975, EC 1.1.1.35). Catalysed by 3-hydroxyacyl-CoA dehydrogenase / enoyl-CoA hydratase / 3-hydroxybutyryl-CoA epimerase: SRO_1231.
28. Acetoacetyl-CoA <=> Acetyl-CoA. 2 Acetyl-CoA <=> CoA + Acetoacetyl-CoA (R00238, EC 2.3.1.16, 2.3.1.9). Catalysed by acetyl-CoA C-acetyltransferase: SRO_1232, SRO_2438, SRO_4393, SRO_5109, SRO_5449, SRO_6658; acetyl-CoA acyltransferase: SRO_5109, SRO_5449, SRO_1775, SRO_5138, SRO_6157.

## Citrate cycle (TCA cycle, Krebs cycle) (module M00009, complete in this genome)
1. Acetyl-CoA + Oxaloacetate <=> Citrate. Citrate + CoA <=> Acetyl-CoA + H2O + Oxaloacetate (R00351, EC 2.3.3.1, 2.3.3.5). Catalysed by citrate synthase: SRO_0441, SRO_0446, SRO_1016, SRO_1993, SRO_1994, SRO_4140, SRO_4737.
2. Citrate <=> Isocitrate. Citrate <=> cis-Aconitate + H2O (R01325, EC 4.2.1.3). Catalysed by aconitate hydratase: SRO_1797. Then: Isocitrate <=> cis-Aconitate + H2O (R01900, EC 4.2.1.3). Catalysed by aconitate hydratase: SRO_1797. Alternatively: Citrate <=> Isocitrate (R01324, EC 4.2.1.3). Catalysed by aconitate hydratase: SRO_1797.
3. Isocitrate <=> 2-Oxoglutarate. Isocitrate + NADP+ <=> Oxalosuccinate + NADPH + H+ (R01899, EC 1.1.1.42). Catalysed by isocitrate dehydrogenase: SRO_1051. Then: Oxalosuccinate <=> 2-Oxoglutarate + CO2 (R00268, EC 1.1.1.42). Catalysed by isocitrate dehydrogenase: SRO_1051. Alternatively: Isocitrate + NADP+ <=> 2-Oxoglutarate + CO2 + NADPH + H+ (R00267, EC 1.1.1.42). Catalysed by isocitrate dehydrogenase: SRO_1051.
4. 2-Oxoglutarate + Enzyme N6-(lipoyl)lysine => [Dihydrolipoyllysine-residue succinyltransferase] S-succinyldihydrolipoyllysine. 2-Oxoglutarate + Thiamin diphosphate <=> 3-Carboxy-1-hydroxypropyl-ThPP + CO2 (R00621, EC 1.2.4.2). Catalysed by multifunctional 2-oxoglutarate metabolism enzyme: SRO_2546. Then: 3-Carboxy-1-hydroxypropyl-ThPP + Enzyme N6-(lipoyl)lysine <=> [Dihydrolipoyllysine-residue succinyltransferase] S-succinyldihydrolipoyllysine + Thiamin diphosphate (R03316, EC 1.2.4.2). Catalysed by multifunctional 2-oxoglutarate metabolism enzyme: SRO_2546. Alternatively: 2-Oxoglutarate + Enzyme N6-(lipoyl)lysine <=> [Dihydrolipoyllysine-residue succinyltransferase] S-succinyldihydrolipoyllysine + CO2 (R01700, EC 1.2.4.2). Catalysed by multifunctional 2-oxoglutarate metabolism enzyme: SRO_2546.
5. [Dihydrolipoyllysine-residue succinyltransferase] S-succinyldihydrolipoyllysine => Succinyl-CoA + Enzyme N6-(dihydrolipoyl)lysine. Succinyl-CoA + Enzyme N6-(dihydrolipoyl)lysine <=> CoA + [Dihydrolipoyllysine-residue succinyltransferase] S-succinyldihydrolipoyllysine (R02570, EC 2.3.1.61). Catalysed by multifunctional 2-oxoglutarate metabolism enzyme: SRO_2546.
6. Enzyme N6-(dihydrolipoyl)lysine <=> Enzyme N6-(lipoyl)lysine. Enzyme N6-(dihydrolipoyl)lysine + NAD+ <=> Enzyme N6-(lipoyl)lysine + NADH + H+ (R07618, EC 1.8.1.4). Catalysed by dihydrolipoyl dehydrogenase: SRO_1726, SRO_5281.
* Alternative to steps 4-5: 2-Oxoglutarate <=> Succinyl-CoA. 2 Reduced ferredoxin + Succinyl-CoA + CO2 + 2 H+ <=> 2 Oxidized ferredoxin + 2-Oxoglutarate + CoA (R01197, EC 1.2.7.11, 1.2.7.3). Catalysed by 2-oxoglutarate/2-oxoacid ferredoxin oxidoreductase subunit alpha: SRO_3117, SRO_3368; 2-oxoglutarate/2-oxoacid ferredoxin oxidoreductase subunit beta: SRO_3118, SRO_3367.
7. Succinyl-CoA <=> Succinate. ATP + Succinate + CoA <=> ADP + Orthophosphate + Succinyl-CoA (R00405, EC 6.2.1.5). Catalysed by succinyl-CoA synthetase alpha subunit: SRO_2941; succinyl-CoA synthetase beta subunit: SRO_2942.
8. Succinate <=> Fumarate. Quinone + Succinate <=> Hydroquinone + Fumarate (R02164, EC 1.3.5.1). Catalysed by succinate dehydrogenase flavoprotein subunit: SRO_0899, SRO_2715, SRO_2900; succinate dehydrogenase iron-sulfur subunit: SRO_0898, SRO_2716, SRO_2901; succinate dehydrogenase cytochrome b subunit: SRO_0900, SRO_2898; succinate dehydrogenase membrane anchor subunit: SRO_2899.
9. Fumarate <=> (S)-Malate. (S)-Malate <=> Fumarate + H2O (R01082, EC 4.2.1.2). Catalysed by fumarate hydratase, class I: SRO_2743; fumarate hydratase, class II: SRO_2744.
10. (S)-Malate <=> Oxaloacetate. (S)-Malate + NAD+ <=> Oxaloacetate + NADH + H+ (R00342, EC 1.1.1.37). Catalysed by malate dehydrogenase: SRO_2928.

## Pentose phosphate pathway (Pentose phosphate cycle) (module M00004, complete in this genome)
1. beta-D-Glucose 6-phosphate <=> D-Glucono-1,5-lactone 6-phosphate. beta-D-Glucose 6-phosphate + NADP+ <=> D-Glucono-1,5-lactone 6-phosphate + NADPH + H+ (R02736, EC 1.1.1.363, 1.1.1.49). Catalysed by glucose-6-phosphate 1-dehydrogenase: SRO_0538, SRO_1275, SRO_5543. Alternatively: beta-D-Glucose 6-phosphate + NAD+ <=> D-Glucono-1,5-lactone 6-phosphate + NADH + H+ (R10907, EC 1.1.1.363). Catalysed by glucose-6-phosphate 1-dehydrogenase: SRO_0538, SRO_1275, SRO_5543.
2. D-Glucono-1,5-lactone 6-phosphate <=> 6-Phospho-D-gluconate. D-Glucono-1,5-lactone 6-phosphate + H2O <=> 6-Phospho-D-gluconate (R02035, EC 3.1.1.31). Catalysed by 6-phosphogluconolactonase: SRO_5541; 6-phosphogluconolactonase: SRO_0771.
3. 6-Phospho-D-gluconate <=> D-Ribulose 5-phosphate. 6-Phospho-D-gluconate + NADP+ <=> D-Ribulose 5-phosphate + CO2 + NADPH + H+ (R01528, EC 1.1.1.44). Catalysed by 6-phosphogluconate dehydrogenase: SRO_0933, SRO_1278, SRO_3674. Alternatively: 6-Phospho-D-gluconate + NAD+ <=> D-Ribulose 5-phosphate + CO2 + NADH + H+ (R10221, EC 1.1.1.343). Catalysed by 6-phosphogluconate dehydrogenase: SRO_0933, SRO_1278, SRO_3674.
4. D-Ribulose 5-phosphate <=> D-Xylulose 5-phosphate (R01529, EC 5.1.3.1). Catalysed by ribulose-phosphate 3-epimerase: SRO_6007.
5. From the product of step 3: D-Ribulose 5-phosphate <=> D-Ribose 5-phosphate. D-Ribose 5-phosphate <=> D-Ribulose 5-phosphate (R01056, EC 5.3.1.6). Catalysed by ribose 5-phosphate isomerase B: SRO_4829.
6. D-Ribose 5-phosphate + D-Xylulose 5-phosphate <=> Sedoheptulose 7-phosphate + D-Glyceraldehyde 3-phosphate. Sedoheptulose 7-phosphate + D-Glyceraldehyde 3-phosphate <=> D-Ribose 5-phosphate + D-Xylulose 5-phosphate (R01641, EC 2.2.1.1). Catalysed by transketolase: SRO_1162, SRO_1163, SRO_1273, SRO_1401, SRO_5545.
7. Sedoheptulose 7-phosphate + D-Glyceraldehyde 3-phosphate <=> D-Erythrose 4-phosphate + D-Fructose 6-phosphate (R08575, EC 2.2.1.2). Catalysed by transaldolase: SRO_1274, SRO_5544.
8. D-Erythrose 4-phosphate + D-Xylulose 5-phosphate <=> D-Fructose 6-phosphate + D-Glyceraldehyde 3-phosphate. D-Fructose 6-phosphate + D-Glyceraldehyde 3-phosphate <=> D-Erythrose 4-phosphate + D-Xylulose 5-phosphate (R01067, EC 2.2.1.1). Catalysed by transketolase: SRO_1162, SRO_1163, SRO_1273, SRO_1401, SRO_5545.
9. D-Fructose 6-phosphate <=> alpha-D-Glucose 6-phosphate. alpha-D-Glucose 6-phosphate <=> D-Fructose 6-phosphate (R13199, EC 5.3.1.9). Catalysed by glucose-6-phosphate isomerase: SRO_1277, SRO_5539.
10. alpha-D-Glucose 6-phosphate <=> beta-D-Glucose 6-phosphate (R02739, EC 5.3.1.9). Catalysed by glucose-6-phosphate isomerase: SRO_1277, SRO_5539.

## Valine/isoleucine biosynthesis, pyruvate => valine / 2-oxobutanoate => isoleucine (module M00019, complete in this genome)
1. Pyruvate <=> (S)-2-Acetolactate. (S)-2-Acetolactate + CO2 <=> 2 Pyruvate (R00226, EC 2.2.1.6). Catalysed by acetolactate synthase I/II/III large subunit: SRO_2319, SRO_4702; acetolactate synthase I/III small subunit: SRO_2318.
2. (S)-2-Acetolactate <=> 3-Hydroxy-3-methyl-2-oxobutanoic acid (R05071, EC 1.1.1.86). Catalysed by ketol-acid reductoisomerase: SRO_2317.
3. 3-Hydroxy-3-methyl-2-oxobutanoic acid => (R)-2,3-Dihydroxy-3-methylbutanoate. (R)-2,3-Dihydroxy-3-methylbutanoate + NADP+ <=> 3-Hydroxy-3-methyl-2-oxobutanoic acid + NADPH + H+ (R04440, EC 1.1.1.86). Catalysed by ketol-acid reductoisomerase: SRO_2317.
* Alternative to steps 2-3: (S)-2-Acetolactate => (R)-2,3-Dihydroxy-3-methylbutanoate. (R)-2,3-Dihydroxy-3-methylbutanoate + NADP+ <=> (S)-2-Acetolactate + NADPH + H+ (R04439, EC 1.1.1.86). Catalysed by ketol-acid reductoisomerase: SRO_2317.
4. (R)-2,3-Dihydroxy-3-methylbutanoate <=> 3-Methyl-2-oxobutanoic acid. (R)-2,3-Dihydroxy-3-methylbutanoate <=> 3-Methyl-2-oxobutanoic acid + H2O (R04441, EC 4.2.1.9). Catalysed by dihydroxy-acid dehydratase: SRO_3280.
5. 3-Methyl-2-oxobutanoic acid <=> L-Valine. L-Valine + 2-Oxoglutarate <=> 3-Methyl-2-oxobutanoic acid + L-Glutamate (R01214, EC 2.6.1.42). Catalysed by branched-chain amino acid aminotransferase: SRO_1572, SRO_2307, SRO_5932.
6. New starting compound: 2-Oxobutanoate <=> (S)-2-Aceto-2-hydroxybutanoate. Pyruvate + 2-Oxobutanoate <=> (S)-2-Aceto-2-hydroxybutanoate + CO2 (R08648, EC 2.2.1.6). Catalysed by acetolactate synthase I/II/III large subunit: SRO_2319, SRO_4702; acetolactate synthase I/III small subunit: SRO_2318.
7. (S)-2-Aceto-2-hydroxybutanoate <=> (R)-3-Hydroxy-3-methyl-2-oxopentanoate (R05069, EC 1.1.1.86). Catalysed by ketol-acid reductoisomerase: SRO_2317.
8. (R)-3-Hydroxy-3-methyl-2-oxopentanoate => (R)-2,3-Dihydroxy-3-methylpentanoate. (R)-2,3-Dihydroxy-3-methylpentanoate + NADP+ <=> (R)-3-Hydroxy-3-methyl-2-oxopentanoate + NADPH + H+ (R05068, EC 1.1.1.86). Catalysed by ketol-acid reductoisomerase: SRO_2317.
9. (R)-2,3-Dihydroxy-3-methylpentanoate <=> (S)-3-Methyl-2-oxopentanoic acid. (R)-2,3-Dihydroxy-3-methylpentanoate <=> (S)-3-Methyl-2-oxopentanoic acid + H2O (R05070, EC 4.2.1.9). Catalysed by dihydroxy-acid dehydratase: SRO_3280.
10. (S)-3-Methyl-2-oxopentanoic acid <=> L-Isoleucine. L-Isoleucine + 2-Oxoglutarate <=> (S)-3-Methyl-2-oxopentanoic acid + L-Glutamate (R02199, EC 2.6.1.42). Catalysed by branched-chain amino acid aminotransferase: SRO_1572, SRO_2307, SRO_5932.

## De novo purine biosynthesis, PRPP + glutamine => IMP (module M00048, complete in this genome)
1. 5-Phospho-alpha-D-ribose 1-diphosphate + L-Glutamine <=> 5-Phosphoribosylamine. 5-Phosphoribosylamine + Diphosphate + L-Glutamate <=> L-Glutamine + 5-Phospho-alpha-D-ribose 1-diphosphate + H2O (R01072, EC 2.4.2.14). Catalysed by amidophosphoribosyltransferase: SRO_3877.
2. 5-Phosphoribosylamine <=> 5'-Phosphoribosylglycinamide. ATP + 5-Phosphoribosylamine + Glycine <=> ADP + Orthophosphate + 5'-Phosphoribosylglycinamide (R04144, EC 6.3.4.13). Catalysed by phosphoribosylamine---glycine ligase: SRO_3862.
3. 5'-Phosphoribosylglycinamide <=> 5'-Phosphoribosyl-N-formylglycinamide. 10-Formyltetrahydrofolate + 5'-Phosphoribosylglycinamide <=> Tetrahydrofolate + 5'-Phosphoribosyl-N-formylglycinamide (R04325, EC 2.1.2.2). Catalysed by phosphoribosylglycinamide formyltransferase 1: SRO_2937.
4. 5'-Phosphoribosyl-N-formylglycinamide <=> 2-(Formamido)-N1-(5'-phosphoribosyl)acetamidine. ATP + 5'-Phosphoribosyl-N-formylglycinamide + L-Glutamine + H2O <=> ADP + Orthophosphate + 2-(Formamido)-N1-(5'-phosphoribosyl)acetamidine + L-Glutamate (R04463, EC 6.3.5.3). Catalysed by phosphoribosylformylglycinamidine synthase subunit PurS: SRO_3871; phosphoribosylformylglycinamidine synthase subunit PurQ / glutaminase: SRO_3872; phosphoribosylformylglycinamidine synthase subunit PurL: SRO_3873.
5. 2-(Formamido)-N1-(5'-phosphoribosyl)acetamidine <=> Aminoimidazole ribotide. ATP + 2-(Formamido)-N1-(5'-phosphoribosyl)acetamidine <=> ADP + Orthophosphate + Aminoimidazole ribotide (R04208, EC 6.3.3.1). Catalysed by phosphoribosylformylglycinamidine cyclo-ligase: SRO_3878.
6. Aminoimidazole ribotide <=> 5-Carboxyamino-1-(5-phospho-D-ribosyl)imidazole. ATP + Aminoimidazole ribotide + HCO3- <=> ADP + Orthophosphate + 5-Carboxyamino-1-(5-phospho-D-ribosyl)imidazole (R07404, EC 6.3.4.18). Catalysed by 5-(carboxyamino)imidazole ribonucleotide synthase: SRO_4432.
7. 5-Carboxyamino-1-(5-phospho-D-ribosyl)imidazole <=> 1-(5-Phospho-D-ribosyl)-5-amino-4-imidazolecarboxylate (R07405, EC 5.4.99.18). Catalysed by 5-(carboxyamino)imidazole ribonucleotide mutase: SRO_4433.
8. 1-(5-Phospho-D-ribosyl)-5-amino-4-imidazolecarboxylate <=> 1-(5'-Phosphoribosyl)-5-amino-4-(N-succinocarboxamide)-imidazole. ATP + 1-(5-Phospho-D-ribosyl)-5-amino-4-imidazolecarboxylate + L-Aspartate <=> ADP + Orthophosphate + 1-(5'-Phosphoribosyl)-5-amino-4-(N-succinocarboxamide)-imidazole (R04591, EC 6.3.2.6). Catalysed by phosphoribosylaminoimidazole-succinocarboxamide synthase: SRO_3865.
9. 1-(5'-Phosphoribosyl)-5-amino-4-(N-succinocarboxamide)-imidazole <=> 1-(5'-Phosphoribosyl)-5-amino-4-imidazolecarboxamide. 1-(5'-Phosphoribosyl)-5-amino-4-(N-succinocarboxamide)-imidazole <=> Fumarate + 1-(5'-Phosphoribosyl)-5-amino-4-imidazolecarboxamide (R04559, EC 4.3.2.2). Catalysed by adenylosuccinate lyase: SRO_6209.
10. 1-(5'-Phosphoribosyl)-5-amino-4-imidazolecarboxamide <=> 1-(5'-Phosphoribosyl)-5-formamido-4-imidazolecarboxamide. 10-Formyltetrahydrofolate + 1-(5'-Phosphoribosyl)-5-amino-4-imidazolecarboxamide <=> Tetrahydrofolate + 1-(5'-Phosphoribosyl)-5-formamido-4-imidazolecarboxamide (R04560, EC 2.1.2.3). Catalysed by phosphoribosylaminoimidazolecarboxamide formyltransferase / IMP cyclohydrolase: SRO_2936.
11. 1-(5'-Phosphoribosyl)-5-formamido-4-imidazolecarboxamide <=> IMP. IMP + H2O <=> 1-(5'-Phosphoribosyl)-5-formamido-4-imidazolecarboxamide (R01127, EC 3.5.4.10). Catalysed by phosphoribosylaminoimidazolecarboxamide formyltransferase / IMP cyclohydrolase: SRO_2936.

## Glycolysis (Embden-Meyerhof pathway), glucose => pyruvate (module M00001, complete in this genome)
1. alpha-D-Glucose <=> alpha-D-Glucose 6-phosphate. ATP + alpha-D-Glucose <=> ADP + alpha-D-Glucose 6-phosphate (R01786, EC 2.7.1.2). Catalysed by glucokinase: SRO_1529, SRO_4064, SRO_5334, SRO_6473. Alternatively: Polyphosphate + alpha-D-Glucose <=> Polyphosphate + alpha-D-Glucose 6-phosphate (R02189, EC 2.7.1.63). Catalysed by polyphosphate glucokinase: SRO_2734.
2. alpha-D-Glucose 6-phosphate <=> D-Fructose 6-phosphate. Reaction R13199 (SRO_1277, SRO_5539), as in step 9 of module M00004.
3. D-Fructose 6-phosphate <=> D-Fructose 1,6-bisphosphate. ATP + D-Fructose 6-phosphate <=> ADP + D-Fructose 1,6-bisphosphate (R00756, EC 2.7.1.11). Catalysed by ATP-dependent phosphofructokinase / diphosphate-dependent phosphofructokinase: SRO_2416, SRO_5341, SRO_6243.
4. D-Fructose 1,6-bisphosphate <=> Glycerone phosphate + D-Glyceraldehyde 3-phosphate (R01068, EC 4.1.2.13). Catalysed by fructose-bisphosphate aldolase, class II: SRO_3477, SRO_6501.
5. Glycerone phosphate <=> D-Glyceraldehyde 3-phosphate. D-Glyceraldehyde 3-phosphate <=> Glycerone phosphate (R01015, EC 5.3.1.1). Catalysed by triosephosphate isomerase (TIM): SRO_5535.
6. D-Glyceraldehyde 3-phosphate <=> 3-Phospho-D-glyceroyl phosphate. D-Glyceraldehyde 3-phosphate + Orthophosphate + NAD+ <=> 3-Phospho-D-glyceroyl phosphate + NADH + H+ (R01061, EC 1.2.1.12). Catalysed by glyceraldehyde 3-phosphate dehydrogenase (phosphorylating): SRO_5533, SRO_6792, SRO_7110.
7. 3-Phospho-D-glyceroyl phosphate <=> 3-Phospho-D-glycerate. ATP + 3-Phospho-D-glycerate <=> ADP + 3-Phospho-D-glyceroyl phosphate (R01512, EC 2.7.2.3). Catalysed by phosphoglycerate kinase: SRO_5534.
8. 3-Phospho-D-glycerate <=> 2-Phospho-D-glycerate. 2-Phospho-D-glycerate <=> 3-Phospho-D-glycerate (R01518, EC 5.4.2.11). Catalysed by 2,3-bisphosphoglycerate-dependent phosphoglycerate mutase: SRO_4009.
9. 2-Phospho-D-glycerate <=> Phosphoenolpyruvate. 2-Phospho-D-glycerate <=> Phosphoenolpyruvate + H2O (R00658, EC 4.2.1.11). Catalysed by enolase 1/2/3: SRO_4381.
10. Phosphoenolpyruvate <=> Pyruvate. ATP + Pyruvate <=> ADP + Phosphoenolpyruvate (R00200, EC 2.7.1.40). Catalysed by pyruvate kinase: SRO_2419, SRO_5465.

## Histidine biosynthesis, PRPP => histidine (module M00026, complete in this genome)
1. 5-Phospho-alpha-D-ribose 1-diphosphate <=> 1-(5-Phospho-D-ribosyl)-ATP. 1-(5-Phospho-D-ribosyl)-ATP + Diphosphate <=> ATP + 5-Phospho-alpha-D-ribose 1-diphosphate (R01071, EC 2.4.2.17). Catalysed by ATP phosphoribosyltransferase: SRO_6041.
2. 1-(5-Phospho-D-ribosyl)-ATP <=> Phosphoribosyl-AMP. 1-(5-Phospho-D-ribosyl)-ATP + H2O <=> Phosphoribosyl-AMP + Diphosphate (R04035, EC 3.6.1.31). Catalysed by phosphoribosyl-ATP pyrophosphohydrolase: SRO_6040.
3. Phosphoribosyl-AMP <=> 5-(5-Phospho-D-ribosylaminoformimino)-1-(5-phosphoribosyl)-imidazole-4-carboxamide. Phosphoribosyl-AMP + H2O <=> 5-(5-Phospho-D-ribosylaminoformimino)-1-(5-phosphoribosyl)-imidazole-4-carboxamide (R04037, EC 3.5.4.19). Catalysed by phosphoribosyl-AMP cyclohydrolase: SRO_5422.
4. 5-(5-Phospho-D-ribosylaminoformimino)-1-(5-phosphoribosyl)-imidazole-4-carboxamide <=> N-(5'-Phospho-D-1'-ribulosylformimino)-5-amino-1-(5''-phospho-D-ribosyl)-4-imidazolecarboxamide (R04640, EC 5.3.1.16). Catalysed by phosphoribosyl isomerase A: SRO_5415.
5. N-(5'-Phospho-D-1'-ribulosylformimino)-5-amino-1-(5''-phospho-D-ribosyl)-4-imidazolecarboxamide <=> D-erythro-1-(Imidazol-4-yl)glycerol 3-phosphate. N-(5'-Phospho-D-1'-ribulosylformimino)-5-amino-1-(5''-phospho-D-ribosyl)-4-imidazolecarboxamide + L-Glutamine <=> D-erythro-1-(Imidazol-4-yl)glycerol 3-phosphate + 1-(5'-Phosphoribosyl)-5-amino-4-imidazolecarboxamide + L-Glutamate (R04558, EC 4.3.2.10). Catalysed by imidazole glycerol-phosphate synthase subunit HisF: SRO_0162, SRO_5417; imidazole glycerol-phosphate synthase subunit HisH: SRO_5414.
6. D-erythro-1-(Imidazol-4-yl)glycerol 3-phosphate <=> 3-(Imidazol-4-yl)-2-oxopropyl phosphate. D-erythro-1-(Imidazol-4-yl)glycerol 3-phosphate <=> 3-(Imidazol-4-yl)-2-oxopropyl phosphate + H2O (R03457, EC 4.2.1.19). Catalysed by imidazoleglycerol-phosphate dehydratase: SRO_5412.
7. 3-(Imidazol-4-yl)-2-oxopropyl phosphate <=> L-Histidinol phosphate. L-Histidinol phosphate + 2-Oxoglutarate <=> 3-(Imidazol-4-yl)-2-oxopropyl phosphate + L-Glutamate (R03243, EC 2.6.1.9). Catalysed by histidinol-phosphate aminotransferase: SRO_3732, SRO_5411, SRO_5603.
8. L-Histidinol phosphate <=> L-Histidinol. L-Histidinol phosphate + H2O <=> L-Histidinol + Orthophosphate (R03013, EC 3.1.3.15). Catalysed by histidinol-phosphatase: SRO_2599.
9. L-Histidinol <=> L-Histidinal. L-Histidinol + NAD+ <=> L-Histidinal + NADH + H+ (R03012, EC 1.1.1.23). Catalysed by histidinol dehydrogenase: SRO_5410.
10. L-Histidinal <=> L-Histidine. L-Histidinal + H2O + NAD+ <=> L-Histidine + NADH + H+ (R01163, EC 1.1.1.23). Catalysed by histidinol dehydrogenase: SRO_5410.

## Lysine biosynthesis, succinyl-DAP pathway, aspartate => lysine (module M00016, complete in this genome)
1. L-Aspartate <=> 4-Phospho-L-aspartate. ATP + L-Aspartate <=> ADP + 4-Phospho-L-aspartate (R00480, EC 2.7.2.4). Catalysed by aspartate kinase: SRO_3449.
2. 4-Phospho-L-aspartate <=> L-Aspartate 4-semialdehyde. L-Aspartate 4-semialdehyde + Orthophosphate + NADP+ <=> 4-Phospho-L-aspartate + NADPH + H+ (R02291, EC 1.2.1.11). Catalysed by aspartate-semialdehyde dehydrogenase: SRO_3448, SRO_4804.
3. L-Aspartate 4-semialdehyde <=> (2S,4S)-4-Hydroxy-2,3,4,5-tetrahydrodipicolinate. L-Aspartate 4-semialdehyde + Pyruvate <=> (2S,4S)-4-Hydroxy-2,3,4,5-tetrahydrodipicolinate + H2O (R10147, EC 4.3.3.7). Catalysed by 4-hydroxy-tetrahydrodipicolinate synthase: SRO_2105, SRO_4934, SRO_5566.
4. (2S,4S)-4-Hydroxy-2,3,4,5-tetrahydrodipicolinate <=> 2,3,4,5-Tetrahydrodipicolinate. 2,3,4,5-Tetrahydrodipicolinate + NAD+ + H2O <=> (2S,4S)-4-Hydroxy-2,3,4,5-tetrahydrodipicolinate + NADH + H+ (R04198, EC 1.17.1.8). Catalysed by 4-hydroxy-tetrahydrodipicolinate reductase: SRO_2110. Alternatively: 2,3,4,5-Tetrahydrodipicolinate + NADP+ + H2O <=> (2S,4S)-4-Hydroxy-2,3,4,5-tetrahydrodipicolinate + NADPH + H+ (R04199, EC 1.17.1.8). Catalysed by 4-hydroxy-tetrahydrodipicolinate reductase: SRO_2110.
5. 2,3,4,5-Tetrahydrodipicolinate <=> N-Succinyl-2-L-amino-6-oxoheptanedioate. Succinyl-CoA + 2,3,4,5-Tetrahydrodipicolinate + H2O <=> CoA + N-Succinyl-2-L-amino-6-oxoheptanedioate (R04365, EC 2.3.1.117). Catalysed by 2,3,4,5-tetrahydropyridine-2,6-dicarboxylate N-succinyltransferase: SRO_5564.
6. N-Succinyl-2-L-amino-6-oxoheptanedioate <=> N-Succinyl-LL-2,6-diaminoheptanedioate. N-Succinyl-LL-2,6-diaminoheptanedioate + 2-Oxoglutarate <=> N-Succinyl-2-L-amino-6-oxoheptanedioate + L-Glutamate (R04475, EC 2.6.1.17). Catalysed by acetylornithine/N-succinyldiaminopimelate aminotransferase: SRO_5894; N-succinyldiaminopimelate aminotransferase: SRO_0992, SRO_3483.
7. N-Succinyl-LL-2,6-diaminoheptanedioate <=> LL-2,6-Diaminoheptanedioate. N-Succinyl-LL-2,6-diaminoheptanedioate + H2O <=> Succinate + LL-2,6-Diaminoheptanedioate (R02734, EC 3.5.1.18). Catalysed by succinyl-diaminopimelate desuccinylase: SRO_2677.
8. LL-2,6-Diaminoheptanedioate <=> meso-2,6-Diaminoheptanedioate (R02735, EC 5.1.1.7). Catalysed by diaminopimelate epimerase: SRO_2043.
9. meso-2,6-Diaminoheptanedioate <=> L-Lysine. meso-2,6-Diaminoheptanedioate <=> L-Lysine + CO2 (R00451, EC 4.1.1.20). Catalysed by diaminopimelate decarboxylase: SRO_1452, SRO_2484, SRO_4416.

## Methionine biosynthesis, aspartate => homoserine => methionine (module M00017, complete in this genome)
1. L-Aspartate <=> 4-Phospho-L-aspartate. Reaction R00480 (SRO_3449), as in step 1 of module M00016.
2. 4-Phospho-L-aspartate <=> L-Aspartate 4-semialdehyde. Reaction R02291 (SRO_3448, SRO_4804), as in step 2 of module M00016.
3. L-Aspartate 4-semialdehyde <=> L-Homoserine. L-Homoserine + NAD+ <=> L-Aspartate 4-semialdehyde + NADH + H+ (R01773, EC 1.1.1.3). Catalysed by homoserine dehydrogenase: SRO_2483. Alternatively: L-Homoserine + NADP+ <=> L-Aspartate 4-semialdehyde + NADPH + H+ (R01775, EC 1.1.1.3). Catalysed by homoserine dehydrogenase: SRO_2483.
4. L-Homoserine <=> O-Succinyl-L-homoserine. Succinyl-CoA + L-Homoserine <=> CoA + O-Succinyl-L-homoserine (R01777, EC 2.3.1.46). Catalysed by homoserine O-acetyltransferase/O-succinyltransferase: SRO_1054.
5. O-Succinyl-L-homoserine <=> L-Cystathionine. O-Succinyl-L-homoserine + L-Cysteine <=> L-Cystathionine + Succinate (R03260, EC 2.5.1.48). Catalysed by cystathionine gamma-synthase: SRO_2811.
6. From the product of step 3: L-Homoserine <=> O-Phospho-L-homoserine. ATP + L-Homoserine <=> ADP + O-Phospho-L-homoserine (R01771, EC 2.7.1.39). Catalysed by homoserine kinase: SRO_2481.
7. O-Phospho-L-homoserine <=> L-Cystathionine. Reaction R13363. No gene is listed for this step.
8. L-Cystathionine <=> L-Homocysteine. L-Cystathionine + H2O <=> L-Homocysteine + Ammonia + Pyruvate (R01286, EC 4.4.1.13). Catalysed by cysteine-S-conjugate beta-lyase: SRO_0652.
9. L-Homocysteine <=> L-Methionine. 5-Methyltetrahydrofolate + L-Homocysteine <=> Tetrahydrofolate + L-Methionine (R00946, EC 2.1.1.13). Catalysed by 5-methyltetrahydrofolate--homocysteine methyltransferase: SRO_5811. Alternatively: 5-Methyltetrahydropteroyltri-L-glutamate + L-Homocysteine <=> Tetrahydropteroyltri-L-glutamate + L-Methionine (R04405, EC 2.1.1.14). Catalysed by 5-methyltetrahydropteroyltriglutamate--homocysteine methyltransferase: SRO_1014.

## Heme biosynthesis, plants and bacteria, glutamate => heme (module M00121, complete in this genome)
1. L-Glutamate <=> L-Glutamyl-tRNA(Glu). tRNA(Glu) + L-Glutamate + ATP <=> L-Glutamyl-tRNA(Glu) + Diphosphate + AMP (R05578, EC 6.1.1.17). Catalysed by glutamyl-tRNA synthetase: SRO_2276.
